Klebsiella_1 (cgj-tang/MAMBO_MCMC_run): Pentose and glucuronate interconversions
Organism: an organism or community that the file does not name
18 reactions and 22 genes.
The model file names no subsystems; reactions are grouped by the subsystem or pathway that their identifiers have in BiGG, VMH, KEGG or MetaCyc, so a group may be only a fragment of its pathway.

1. D-Galacturonate ketol-isomerase (rxn01457_c0), EC 5.3.1.12
   D-Galacturonate ⇌ D-Tagaturonate  (cytosol_0)
   Genes: kb|g.2716.peg.4271

2. D-Altronate:NAD+ 3-oxidoreductase (rxn01857_c0), EC 1.1.1.58
   NAD + D-Altronate ⇌ NADH + H+ + D-Tagaturonate  (cytosol_0)
   Genes: (kb|g.2716.peg.3457) or (kb|g.2716.peg.1289)

3. 3-dehydro-L-gulonate-6-phosphate carboxy-lyase (rxn04928_c0), EC 4.1.1.85
   H+ + 3-keto-L-gulonate-6-phosphate → CO2 + L-Xylulose 5-phosphate  (cytosol_0)
   Genes: kb|g.2716.peg.4071

4. L-ribulose-5-phosphate 3-epimerase (rxn02321_c0), EC 5.-.-.-, 5.1.3.1, 5.1.3.22
   L-ribulose-5-phosphate ⇌ L-Xylulose 5-phosphate  (cytosol_0)
   Genes: kb|g.2716.peg.4560

5. L-Arabinose ketol-isomerase (rxn01292_c0), EC 5.3.1.4
   L-Arabinose ⇌ L-Ribulose  (cytosol_0)
   Genes: kb|g.2716.peg.3666

6. ATP:L-ribulose 5-phosphotransferase (rxn01763_c0), EC 2.7.1.16
   ATP + L-Ribulose ⇌ ADP + L-ribulose-5-phosphate  (cytosol_0)
   Genes: kb|g.2716.peg.3783

7. L-ribulose-5-phosphate 4-epimerase (rxn04082_c0), EC 5.1.3.4
   L-ribulose-5-phosphate ⇌ D-Xylulose5-phosphate  (cytosol_0)
   Genes: kb|g.2716.peg.3612

8. ATP:D-xylulose 5-phosphotransferase (rxn01199_c0), EC 2.7.1.17
   ATP + D-Lyxulose ⇌ ADP + D-Xylulose5-phosphate  (cytosol_0)
   Genes: (kb|g.2716.peg.499) or (kb|g.2716.peg.477)

9. D-mannonate hydro-lyase (rxn03885_c0), EC 4.2.1.8
   D-Mannonate → H2O + 2-keto-3-deoxygluconate  (cytosol_0)
   Genes: (kb|g.2716.peg.276) or (kb|g.2716.peg.4420)

10. ATP:D-ribulose 5-phosphotransferase (rxn01114_c0), EC 2.7.1.16, 2.7.1.47
   ATP + D-Ribulose ⇌ ADP + D-Ribulose5-phosphate  (cytosol_0)
   Genes: kb|g.2716.peg.3783

11. ATP:L-rhamnulose 1-phosphotransferase (rxn01390_c0), EC 2.7.1.5
   ATP + L-Lyxulose ⇌ ADP + L-Xylulose 1-phosphate  (cytosol_0)
   Genes: kb|g.2716.peg.4759

12. D-arabinitol:NAD 4-oxidoreductase (rxn03883_c0), EC 1.1.1.11
   NAD + D-Lyxitol ⇌ NADH + H+ + D-Lyxulose  (cytosol_0)
   Genes: kb|g.2716.peg.261

13. D-Xylose ketol-isomerase (rxn01044_c0), EC 5.3.1.5
   Xylose ⇌ D-Lyxulose  (cytosol_0)
   Genes: (kb|g.2716.peg.3022) or (kb|g.2716.peg.321)

14. D-Mannonate:NAD+ 5-oxidoreductase (rxn01775_c0), EC 1.1.1.57
   NAD + D-Mannonate ⇌ NADH + H+ + D-Fructuronate  (cytosol_0)
   Genes: (kb|g.2716.peg.1007) or (kb|g.2716.peg.952)

15. D-Glucuronate ketol-isomerase (rxn01080_c0), EC 5.3.1.12
   Glucuronate ⇌ D-Fructuronate  (cytosol_0)
   Genes: kb|g.2716.peg.4271

16. 2,5-dioxopentanoate:NADP+ 5-oxidoreductase (rxn00196_c0), EC 1.2.1.26, 1.2.1.3
   H2O + NADP + 2,5-Dioxopentanoate → NADPH + 2-Oxoglutarate + 2 H+  (cytosol_0)
   Genes: kb|g.2716.peg.3702

17. UTP:alpha-D-glucose-1-phosphate uridylyltransferase (rxn00213_c0), EC 2.7.7.9
   UTP + Glucose-1-phosphate ⇌ PPi + UDP-glucose  (cytosol_0)
   Genes: (kb|g.2716.peg.1917) or (kb|g.2716.peg.758)

18. UDPglucose:NAD+ oxidoreductase (rxn00211_c0), EC 1.1.1.22
   H2O + 2 NAD + UDP-glucose ⇌ 2 NADH + 3 H+ + UDPglucuronate  (cytosol_0)
   Genes: kb|g.2716.peg.98